One subsystem of 2702.477 (emmamglass/Gardnerella-Interactions), a genome-scale metabolic model of Gardnerella vaginalis: 39 reactions and 33 genes.
The model file names no subsystems; reactions are grouped by the subsystem or pathway that their identifiers have in BiGG, VMH, KEGG or MetaCyc, so a group may be only a fragment of its pathway.
Identifiers like ter:Tery_3412 are KEGG genes, often of other species, which seem to stand in for this genome's matching genes.

- ATP → PPi + cAMP + H+ in the cytosol. Adenylate Cyclase, Nucleus (EC 4.6.1.1), encoded by ter:Tery_3412 or arp:NIES39_A07050 or aba:Acid345_2395.
- GTP → cGMP + PPi + H+ in the cytosol. Guanylate Cyclase, Nucleus (EC 4.6.1.1, 4.6.1.2), encoded by ter:Tery_3412 or arp:NIES39_A07050 or aba:Acid345_2395.
- APS + ATP → Sulfate + AppppA + H+ in the cytosol. APS:ATP adenylyltransferase (EC 2.7.7.53), encoded by noy:EXE57_16890.
- H2O + AppppA ⇌ ATP + AMP + H+ in the cytosol. P1,P4-Bis(5'-Adenosyl)-Tetraphosphate Adenylohydrolase (EC 3.6.1.17, 3.6.1.61), encoded by pas:Pars_2202.
- ATP + ADP → Phosphate + H+ + AppppA in the cytosol. ADP:ATP adenylyltransferase (EC 2.7.7.53), encoded by noy:EXE57_16890.
- PPi + APS → ATP + Sulfate in the cytosol. Sulfate Adenylyltransferase (EC 2.7.7.4), encoded by pcay:FRD00_13355 or pmob:HG718_01310 or abq:ABAZ39_06030 or azt:TSH58p_03810.
- ATP + APS ⇌ 3-phosphoadenylylsulfate + ADP + H+ in the cytosol. Adenylylsulfate Kinase (EC 2.7.1.25), encoded by pcay:FRD00_13355 or pmob:HG718_01310 or abq:ABAZ39_06030 or azt:TSH58p_03810.
- H2O + ATP → ADP + Phosphate + H+ in the cytosol. 3.6.4.9-RXN (EC 3.6.1.15, 3.6.1.3, 3.6.1.5), encoded by cki:Calkr_2296 or cben:EG339_12470.
- H2O + AMP ⇌ alpha-D-Ribose 5-phosphate + Adenine in the cytosol. Amp Phosphoribohydrolase (EC 3.2.2.4), encoded by xpo:XPG1_2741.
- PRPP + Adenine → PPi + AMP + H+ in the cytosol. ADENPRIBOSYLTRAN-RXN (EC 2.4.2.7, 2.4.2.8), encoded by syf:Synpcc7942_2454 or gva:HMPREF0424_0834 or gvg:HMPREF0421_20441.
- 5'-Phosphoribosyl-4-carboxy-5-aminoimidazole → 5-phosphoribosyl-5-carboxyaminoimidazole + H+ in the cytosol. 5-carboxyamino-1-(5-phospho-D-ribosyl)imidazole carboxymutase (EC 5.4.99.18), encoded by gva:HMPREF0424_1038.
- dITP + H2O → dIMP + PPi + 2 H+ in the cytosol. 2'-Deoxyinosine-5'-triphosphate pyrophosphohydrolase (EC 3.6.1.-, 3.6.1.19), encoded by gvg:HMPREF0421_20398 or cst:CLOST_0588.
- H2O + GTP → GMP + PPi + 2 H+ in the cytosol. GTP diphosphohydrolase (diphosphate-forming) (EC 3.6.1.19, 3.6.1.8), encoded by gvg:HMPREF0421_20398 or cst:CLOST_0588.
- dGTP + H2O → dGMP + PPi + 2 H+ in the cytosol. 2'-Deoxyguanosine 5'-triphosphate diphosphohydrolase (EC 3.6.1.-, 3.6.1.19), encoded by gvg:HMPREF0421_20398 or cst:CLOST_0588.
- ITP + H2O → IMP + PPi + 2 H+ in the cytosol. Inosine 5'-triphosphate pyrophosphohydrolase (EC 3.6.1.-, 3.6.1.19, 3.6.1.8), encoded by gvg:HMPREF0421_20398 or cst:CLOST_0588.
- GTP + L-Aspartate + IMP → Adenylosuccinate + Phosphate + GDP + 2 H+ in the cytosol. ADENYLOSUCCINATE-SYNTHASE-RXN (EC 6.3.4.4), encoded by gvg:HMPREF0421_20055.
- H2O + NAD + IMP ⇌ NADH + H+ + XMP in the cytosol. IMP dehydrogenase (EC 1.1.1.205), encoded by gva:HMPREF0424_1082.
- dAMP + ATP + H+ ⇌ dADP + ADP in the cytosol. Atp:Damp Phosphotransferase (EC 2.7.4.11, 2.7.4.3), encoded by gvg:HMPREF0421_21262.
- ADP + trdrd ⇌ H2O + dADP + trdox in the cytosol. 2'-Deoxyadenosine 5'-diphosphate:oxidized-thioredoxin (EC 1.17.4.1), encoded by gvg:HMPREF0421_21333 or gva:HMPREF0424_0177.
- GDP + trdrd ⇌ dGDP + H2O + trdox in the cytosol. 2'-Deoxyguanosine 5'-diphosphate:oxidized-thioredoxin (EC 1.17.4.1), encoded by gvg:HMPREF0421_21333 or gva:HMPREF0424_0177.
- ATP + AMP + H+ ⇌ 2 ADP in the cytosol. Adenylokinase (EC 2.7.4.3), encoded by gvg:HMPREF0421_21262.
- XppppX + H2O → H+ + XMP + XTP in the cytosol. P1,P4-Bis(5'-nucleosyl)-tetraphosphate nucleotidohydrolase (EC 3.6.1.17), encoded by pas:Pars_2202.
- XTP + H2O → XMP + PPi + 2 H+ in the cytosol. XTP pyrophosphohydrolase (EC 3.6.1.-, 3.6.1.19, 3.6.1.66), encoded by gvg:HMPREF0421_20398 or cst:CLOST_0588.
- GppppG + H2O → GTP + H+ + GMP in the cytosol. Bis(5'-Nucleosyl)-Tetraphosphatase (Asymmetrical) (EC 3.6.1.17), encoded by pas:Pars_2202.
- H2O + dGTP ⇌ Deoxyguanosine + Triphosphate + H+ in the cytosol. dGTP triphosphohydrolase (EC 3.1.5.1), encoded by gva:HMPREF0424_1051.
- H2O + L-Glutamine + PRPP → 5-Phosphoribosylamine + PPi + L-Glutamate + H+ in the cytosol. Glutamine Ribosylpyrophosphate 5-Phosphate Amidotransferase (EC 2.4.2.14), encoded by gva:HMPREF0424_1032.
- ATP + Glycine + 5-Phosphoribosylamine → ADP + Phosphate + H+ + GAR in the cytosol. Phosphoribosylglycinamide Synthetase (EC 6.3.4.13), encoded by gva:HMPREF0424_1034.
- 10-Formyltetrahydrofolate + GAR ⇌ H+ + Tetrahydrofolate + N-Formyl-GAR in the cytosol. Phosphoribosylglycinamide Formyltransferase (EC 2.1.2.2), encoded by gva:HMPREF0424_1029.
- 10-Formyltetrahydrofolate + AICAR ⇌ FAICAR + Tetrahydrofolate in the cytosol. 10-Formyltetrahydrofolate:5'-phosphoribosyl-5-amino-4- (EC 2.1.2.3), encoded by gva:HMPREF0424_0832.
- FAICAR → H2O + IMP in the cytosol. IMP 1,2-hydrolase (decyclizing) (EC 2.1.2.3, 3.5.4.10), encoded by gva:HMPREF0424_0832.
- L-Glutamine + N-Formyl-GAR + H2O + ATP → 5'-Phosphoribosylformylglycinamidine + ADP + Phosphate + L-Glutamate + H+ in the cytosol. Phosphoribosylformylglycinamidine Synthase (EC 6.3.5.3), encoded by gva:HMPREF0424_1031.
- ATP + 5'-Phosphoribosylformylglycinamidine ⇌ ADP + Phosphate + H+ + AIR in the cytosol. Phosphoribosylformylglycinamidine Cyclo-Ligase (EC 6.3.3.1), encoded by gva:HMPREF0424_1033.
- AIR + ATP + H2CO3 → 5-phosphoribosyl-5-carboxyaminoimidazole + ADP + Phosphate + 2 H+ in the cytosol. 5-Amino-1-(5-Phospho-D-Ribosyl)Imidazole:Carbon-Dioxide Ligase (Adp-Forming) (EC 6.3.4.18), encoded by gva:HMPREF0424_1039.
- ATP + L-Aspartate + 5'-Phosphoribosyl-4-carboxy-5-aminoimidazole → SAICAR + ADP + Phosphate + 2 H+ in the cytosol. Phosphoribosylaminoimidazole-Succinocarboxamide Synthetase (EC 6.3.2.6), encoded by gva:HMPREF0424_1030.
- Guanine + PRPP → PPi + H+ + GMP in the cytosol. Diphosphate 5-Phospho-Alpha-D-Ribosyltransferase (EC 2.4.2.22, 2.4.2.7, 2.4.2.8), encoded by syf:Synpcc7942_2454 or gva:HMPREF0424_0834 or gvg:HMPREF0421_20441.
- 5-Amino-4-imidazolecarboxyamide + PRPP → AICAR + PPi + H+ in the cytosol. 1-(5'-Phosphoribosyl)-5-Amino-4-Imidazolecarboxamide:Pyrophosphate Phosphoribosyltransferase (EC 2.4.2.7), encoded by syf:Synpcc7942_2454 or gva:HMPREF0424_0834.
- ATP + GTP ⇌ Guanosine 5'-triphosphate,3'-diphosphate + AMP + 2 H+ in the cytosol. Gtp Diphosphokinase (EC 2.7.6.5), encoded by gvh:HMPREF9231_0300.
- HYXN + PRPP → PPi + H+ + IMP in the cytosol. Hypoxanthine Phosphoribosyltransferase (EC 2.4.2.8), encoded by gvg:HMPREF0421_20441.
- XAN + PRPP → PPi + H+ + XMP in the cytosol. Xmp:Pyrophosphate Phosphoribosyltransferase (EC 2.4.2.22, 2.4.2.8), encoded by gvg:HMPREF0421_20441.

Genes: ter:Tery_3412, arp:NIES39_A07050, aba:Acid345_2395, gva:HMPREF0424_1031, noy:EXE57_16890, pcay:FRD00_13355, pmob:HG718_01310, abq:ABAZ39_06030, azt:TSH58p_03810, cki:Calkr_2296, cben:EG339_12470, xpo:XPG1_2741, gva:HMPREF0424_1038, gvg:HMPREF0421_20398, cst:CLOST_0588, gvg:HMPREF0421_21262, gvg:HMPREF0421_20055, pas:Pars_2202, gva:HMPREF0424_1051, gva:HMPREF0424_1032, gva:HMPREF0424_1030, syf:Synpcc7942_2454, gva:HMPREF0424_0834, gvg:HMPREF0421_20441, gva:HMPREF0424_1039, gva:HMPREF0424_0832, gvg:HMPREF0421_21333, gva:HMPREF0424_0177, gva:HMPREF0424_1082, gva:HMPREF0424_1029, gvh:HMPREF9231_0300, gva:HMPREF0424_1034, gva:HMPREF0424_1033

Subsystem: Purine metabolism